Path2Models BMID000000142221: N-Glycan biosynthesis
Organism: Corynebacterium pseudotuberculosis (strain 1002)
1 reaction and 1 gene.
The model assigns no subsystems; reactions are grouped by the KEGG pathway of their KEGG reaction, so a group may be only a fragment of its pathway. Arrows are two-way because the pipeline did not curate directions.

1. GDPmannose:dolichyl-phosphate O-beta-D-mannosyltransferase, EC 2.4.1.83
   H(+) + GDP-alpha-D-mannose + Dolichyl phosphate ⇌ Dolichyl phosphate D-mannose + GDP(2-)  (intracellular)
   Genes: Cp1002_1016